A KEGG organism pathway
Organism: Corynebacterium diphtheriae HC02 (Prokaryotes > Bacteria > Actinomycetota > Corynebacterium)
The steps and any description are KEGG's general ones. This genome's genes are matched to them by orthology.

## Genes
* ddl (CDHC02_1041): D-alanyl-alanine synthetase [K01921; EC 6.3.2.4]
* alr (CDHC02_0512): alanine racemase [K01775; EC 5.1.1.1]
* murF (CDHC02_1487): UDP-N-acetylmuramoylalanyl-D-glutamyl-2,6-diamino pimelate-D-alanyl-D-alanyl ligase [K01929; EC 6.3.2.10]
* mraY (CDHC02_1486): phospho-N-acetylmuramoyl-pentapeptide-transferase [K01000; EC 2.7.8.13]
* murG (CDHC02_1483): undecaprenyldiphospho-muramoylpentapeptide beta-N-acetylglucosaminyltransferase [K02563; EC 2.4.1.227]

Name of this pathway: Vancomycin resistance - Corynebacterium diphtheriae HC02
KEGG pathway cde01502
Class: Human Diseases > Drug resistance: antimicrobial

Vancomycin (VCM) is a glycopeptide antibiotic agent that inhibits the synthesis of peptidolgycan in the production of bacterial cell walls. It is active in most Gram-positive bacteria and acts by binding to the D-Ala-D-Ala C-terminus of pentapeptide, thus blocking the addition of subunits to the peptidoglycan backbone. The resistance to VCM was first described among enterococci in the late 1980s in Europe. Subsequently, vancomycin-resistant enteococci (VRE) have been observed in many countries. The genes encoding resistance are carried on plasmids that can tranfer themselves from cell to cell and on tranponsons that can jump from plamids to the chromosome. Up to now, at least six resistance operon types are characterized, namely VanA, VanB, VanC, VanD, VanE and VanG. The VanA and VanB operons are detected on plasmids or in the chromosome, whereas the rest are found in the chromosome. In addition, Streptomyces, which is non-pathogenic, non-glycopeptide-producing actinomycete, also shows high-level resistance to VCM. In Streptomyces, novel genes (vanK and vanJ) are characterized with no counterparts found in the resistance clusters of pathogenic bacteria. The expression of vancomycin resistance pathway is induced by the VanS-VanR two component system, and D-Ala-D-Lac or D-Ala-D-Ser dipsipeptides are formed in place of D-Ala-D-Ala dipeptide. Thus, VCM cannot bind to pentadepsipeptide[D-Lac] or pentadepsipeptide[D-Ser]. The D-Ala-D-Lac variation shows high levels of resistance to VCM, especially in VanA type, wheras the D-Ala-D-Ser variation shows low levels of resistance. The modified pepidoglycan can interact with cross-linking enzymes (PBPs), thus cell wall is successfully formed.
